Path2Models BMID000000140686: Porphyrin and chlorophyll metabolism
Organism: Arcobacter sp. L
21 reactions and 21 genes.
The model assigns no subsystems; reactions are grouped by the KEGG pathway of their KEGG reaction, so a group may be only a fragment of its pathway. Arrows are two-way because the pipeline did not curate directions.

1. protoheme ferro-lyase (protoporphyrin-forming), EC 4.99.1.1
   2 H(+) + heme b <=> Fe(2+) + Protoporphyrin  (intracellular)
   Genes: ABLL_0669 or ABLL_1550 or ABLL_1730

2. S-adenosyl-L-methionine:uroporphyrin-III C-methyltransferase, EC 2.1.1.107
   H(+) + 2 S-adenosyl-L-homocysteine + dihydrosirohydrochlorin <=> 2 S-adenosyl-L-methionine + uroporphyrinogen III(8-)  (intracellular)
   Genes: ABLL_0494 or ABLL_1401

3. coproporphyrinogen-III:S-adenosyl-L-methionine oxidoreductase(decarboxylating), EC 1.3.99.22
   2 CO(2) + 2 5'-deoxyadenosine + protoporphyrinogen(2-) + 2 L-methionine zwitterion <=> 2 S-adenosyl-L-methionine + coproporphyrinogen III(4-)  (intracellular)
   Genes: ABLL_1531 or ABLL_1574 or ABLL_1264

4. Coproporphyrinogen:oxygen oxidoreductase(decarboxylating), EC 1.3.3.3
   2 H(+) + dioxygen + coproporphyrinogen III(4-) <=> 2 CO(2) + 2 H2O + protoporphyrinogen(2-)  (intracellular)
   Genes: ABLL_1264 or ABLL_1531 or ABLL_1574

5. Uroporphyrinogen-III carboxy-lyase, EC 4.1.1.37
   4 H(+) + uroporphyrinogen III(8-) <=> 4 CO(2) + coproporphyrinogen III(4-)  (intracellular)
   Genes: ABLL_2279

6. Uroporphyrinogen I carboxy-lyase, EC 4.1.1.37
   4 H(+) + uroporphyrinogen I <=> 4 CO(2) + coproporphyrinogen I  (intracellular)
   Genes: ABLL_2279

7. L-threonine-O-3-phosphate carboxy-lyase, EC 4.1.1.81
   H(+) + O-phosphonato-L-threonine(2-) <=> CO(2) + (R)-1-ammoniopropan-2-yl phosphate(1-)  (intracellular)
   Genes: ABLL_2647

8. adenosylcobyric acid:(R)-1-aminopropan-2-yl phosphate ligase, EC 6.3.1.10
   H(+) + ADP + adenosylcobinamide phosphate(1-) + phosphate <=> (R)-1-ammoniopropan-2-yl phosphate(1-) + ATP + adenosylcobyrate  (intracellular)
   Genes: ABLL_2638

9. R05225, EC 6.3.5.10
   4 H(+) + 4 ADP + adenosylcobyrate + 4 L-glutamate + 4 phosphate <=> adenosylcob(III)yrinate a,c-diamide + 4 H2O + 4 ATP + 4 L-glutamine zwitterion  (intracellular)
   Genes: ABLL_2642

10. adenosylcobyric acid:(R)-1-aminopropan-2-ol ligase (ADP-forming), EC 6.3.1.10
   H(+) + adenosylcobinamide + ADP + phosphate <=> (2R)-2-hydroxypropylammonium + ATP + adenosylcobyrate  (intracellular)
   Genes: ABLL_2638

11. adenosylcobinamide amidohydrolase, EC 3.5.1.90
   H2O + adenosylcobinamide <=> (2R)-2-hydroxypropylammonium + adenosylcobyrate  (intracellular)
   Genes: ABLL_2638

12. Hydroxymethylbilane hydro-lyase(cyclizing), EC 4.2.1.75
   H2O + uroporphyrinogen III(8-) <=> preuroporphyrinogen(8-)  (intracellular)
   Genes: ABLL_1513

13. porphobilinogen:(4-[2-carboxyethyl]-3-[carboxymethyl]pyrrol-2-yl)methyltransferase (hydrolysing), EC 2.5.1.61, 4.2.1.24, 4.3.1.8
   H2O + 4 porphobilinogen(1-) <=> 4 NH4(+) + preuroporphyrinogen(8-)  (intracellular)
   Genes: ABLL_0417

14. 5-aminolevulinate hydro-lyase (adding 5-aminolevulinate and cyclizing; porphobilinogen-forming), EC 4.2.1.24
   H(+) + 2 H2O + porphobilinogen(1-) <=> 2 5-aminolevulinate  (intracellular)
   Genes: ABLL_1567

15. (S)-4-Amino-5-oxopentanoate 4,5-aminomutase, EC 5.4.3.8
   5-aminolevulinate <=> (S)-4-amino-5-oxopentanoic acid zwitterion  (intracellular)
   Genes: ABLL_1785

16. L-glutamate-semialdehyde: NADP+ oxidoreductase(L-glutamyl-tRNA(Glu)-forming), EC 1.2.1.70
   H(+) + NADPH + L-glutamyl-tRNA(Glu) <=> (S)-4-amino-5-oxopentanoic acid zwitterion + NADP(+) + tRNA(Glu)  (intracellular)
   Genes: ABLL_0520

17. L-glutamate:tRNA(Glu) ligase (AMP-forming), EC 6.1.1.17, 6.1.1.24
   ATP + L-glutamate + tRNA(Glu) <=> diphosphate(3-) + AMP + L-glutamyl-tRNA(Glu)  (intracellular)
   Genes: ABLL_0150 or ABLL_1541

18. R05222, EC 2.7.7.62
   H(+) + GTP + adenosylcobinamide phosphate(1-) <=> diphosphate(3-) + adenosylcobinamide-GDP  (intracellular)
   Genes: ABLL_2649

19. R05223, EC 2.7.8.26
   H(+) + GMP(3-) + adenosylcobalamin <=> adenosylcobinamide-GDP + alpha-ribazole  (intracellular)
   Genes: ABLL_2648

20. R05221, EC 2.7.1.156
   H(+) + ADP + adenosylcobinamide phosphate(1-) <=> ATP + adenosylcobinamide  (intracellular)
   Genes: ABLL_2649

21. R06558, EC 2.7.1.156
   H(+) + GTP + adenosylcobinamide <=> H(+) + GDP(2-) + adenosylcobinamide phosphate(1-)  (intracellular)
   Genes: ABLL_2649